One subsystem of AGORA2 Yersinia pseudotuberculosis IP 32953, a genome-scale metabolic model of Yersinia pseudotuberculosis IP 32953, version 2.01: 26 reactions and 20 genes.

1. S-Adenosyl-L-methionine:zymosterol C-methyltransferase
   S-Adenosyl-L-methionine + zymosterol ⇌ S-Adenosyl-L-homocysteine + Fecosterol + H+  (cytosol)
   Genes: BZ17_RS18825 or thyA [WP_011192873.1]

2. S-Adenosyl-L-methionine: Cycloartenol Methyltransferase
   S-Adenosyl-L-methionine + Cycloartenol ⇌ 24-Methylenecycloartanol + S-Adenosyl-L-homocysteine + H+  (cytosol)
   Genes: thyA [WP_011192873.1] or BZ17_RS18825

3. S-Adenosyl-L-methionine:cytochrome-c-L-lysine N6-methyltransferase
   Protein N6,N6-dimethyl-L-lysine + S-Adenosyl-L-methionine ⇌ Protein N6,N6,N6-trimethyl-L-lysine + S-Adenosyl-L-homocysteine  (cytosol)
   Genes: BZ17_RS06965

4. S-Adenosyl-L-methionine:calmodulin-L-lysine N6-methyltransferase
   S-Adenosyl-L-methionine + Calmodulin L-lysine ⇌ S-Adenosyl-L-homocysteine + Calmodulin N6-methyl-L-lysine + H+  (cytosol)
   Genes: BZ17_RS06965

5. S-adenosyl-L-methionine:16-methoxy-2,3-dihydro-3-hydroxytabersonine N-methyltransferase
   16-Methoxy-2,3-dihydro-3-hydroxytabersonine + S-Adenosyl-L-methionine ⇌ S-Adenosyl-L-homocysteine + Deacetoxyvindoline + H+  (cytosol)
   Genes: panB [WP_012304571.1] or BZ17_RS09815

6. S-Adenosyl-L-methionine:5,7,4-trihydroxyflavone 4-O-methyltransferase
   S-Adenosyl-L-methionine + Apigenin ⇌ Acacetin + S-Adenosyl-L-homocysteine + H+  (cytosol)
   Genes: WP_002210940.1 or BZ17_RS01360

7. 2,7-dihydroxy-4-methoxyisoflavanone hydro-lyase
   2,7-Dihydroxy-4-methoxyisoflavanone ⇌ Formononetin + H2O  (cytosol)
   Genes: EL213_RS15925 [WP_011191831.1]

8. Malonyl-CoA:flavonol-3-O-beta-D-glucoside malonyltransferase
   Flavonol 3-O-D-glucoside + Malonyl-CoA ⇌ CoA + Flavonol 3-O-(6-O-malonyl-beta-D-glucoside)  (cytosol)
   Genes: aceF [WP_011191743.1]

9. malonyl-CoA:flavonol-3-O-beta-D-glucoside 6-O-malonyltransferase
   Isotrifoliin + Malonyl-CoA ⇌ CoA + Quercetin 3-O-malonylglucoside  (cytosol)
   Genes: aceF [WP_011191743.1]

10. hydroxycinnamoyl-CoA:anthocyanidin 3,5-diglucoside 5-O-glucoside-6-O-hydroxycinnamoyltransferase
   Caffeoyl-CoA + Pelargonidin 3,5-di-beta-D-glucoside ⇌ CoA + H+ + Pelargonidin 3-glucoside 5-caffeoylglucoside  (cytosol)
   Genes: BZ17_RS13875

11. hydroxycinnamoyl-CoA:anthocyanidin 3,5-diglucoside 5-O-glucoside-6-O-hydroxycinnamoyltransferase
   Caffeoyl-CoA + Delphinidin 3,5-diglucoside ⇌ CoA + Delphinidin 3-glucoside 5-caffoyl-glucoside + H+  (cytosol)
   Genes: BZ17_RS13875

12. hydroxycinnamoyl-CoA:anthocyanidin 3,5-diglucoside 5-O-glucoside-6-O-hydroxycinnamoyltransferase
   4-coumaroyl-CoA(4-) + Pelargonidin 3,5-di-beta-D-glucoside ⇌ Pelargonidin 3-O-beta-D-glucoside 5-O-(6-coumaroyl-beta-D-glucoside) + CoA  (cytosol)
   Genes: BZ17_RS13875

13. hydroxycinnamoyl-CoA:anthocyanidin 3,5-diglucoside 5-O-glucoside-6-O-hydroxycinnamoyltransferase
   4-coumaroyl-CoA(4-) + Delphinidin 3,5-diglucoside ⇌ Delphinidin 3-O-beta-D-glucoside 5-O-(6-coumaroyl-beta-D-glucoside) + CoA  (cytosol)
   Genes: BZ17_RS13875

14. hydroxycinnamoyl-CoA:anthocyanidin 3,5-diglucoside 5-O-glucoside-6-O-hydroxycinnamoyltransferase
   Caffeoyl-CoA + Cyanin ⇌ Cyanidin 3-glucoside 5-caffeoylglucoside + CoA + H+  (cytosol)
   Genes: BZ17_RS13875

15. hydroxycinnamoyl-CoA:anthocyanidin 3,5-diglucoside 5-O-glucoside-6-O-hydroxycinnamoyltransferase
   4-coumaroyl-CoA(4-) + Cyanin ⇌ Cyanidin 3-O-beta-D-glucoside 5-O-(6-coumaroyl-beta-D-glucoside) + CoA  (cytosol)
   Genes: BZ17_RS13875

16. 2-hydroxy-2,3-dihydrogenistein hydro-lyase (genistein-forming)
   2-Hydroxy-2,3-dihydrogenistein ⇌ Genistein + H2O  (cytosol)
   Genes: EL213_RS15925 [WP_011191831.1]

17. Malonyl-CoA:anthranilate N-malonyltransferase
   anthranilate + Malonyl-CoA ⇌ CoA + N-Malonylanthranilate  (cytosol)
   Genes: BZ17_RS18980 or WP_011192864.1

18. (R)-mandelate:NAD+ 2-oxidoreductase
   NAD+ + (R)-Mandelate ⇌ Benzoylformate + H+ + NADH  (cytosol)
   Genes: WP_011193254.1 or BZ17_RS14770 or EL213_RS06985 [WP_002209726.1]

19. quercetin:oxygen 2,3-oxidoreductase (decyclizing)
   O2 + Quercetin ⇌ 2-Protocatechoylphloroglucinolcarboxylate + carbon monoxide  (cytosol)
   Genes: EL213_RS00785 [WP_002209515.1] or EL213_RS09915 [WP_011192427.1]

20. (R)-(+)-Citronellal:NAD+ Oxidoreductase
   H2O + NAD+ + (R)-(+)-Citronellal ⇌ Citronellate + 2 H+ + NADH  (cytosol)
   Genes: EL213_RS06985 [WP_002209726.1] or WP_011193254.1 or BZ17_RS14770

21. (S)-(-)-Citronellal:NAD+ Oxidoreductase
   H2O + NAD+ + (S)-3,7-Dimethyloct-6-enal ⇌ Citronellate + 2 H+ + NADH  (cytosol)
   Genes: WP_011193254.1 or BZ17_RS14770 or EL213_RS06985 [WP_002209726.1]

22. 2,7,4-trihydroxyisoflavanone hydro-lyase (daidzein-forming)
   2,7,4-Trihydroxyisoflavanone ⇌ Daidzein + H2O  (cytosol)
   Genes: EL213_RS15925 [WP_011191831.1]

23. thiomorpholine-3-carboxylate:NADP+ 5,6-oxidoreductase
   NADP+ + Thiomorpholine 3-carboxylate ⇌ 3,4-Dehydrothiomorpholine-3-carboxylate + H+ + NADPH  (cytosol)
   Genes: BZ17_RS15765

24. thiomorpholine-3-carboxylate:NAD+ 5,6-oxidoreductase
   NAD+ + Thiomorpholine 3-carboxylate ⇌ 3,4-Dehydrothiomorpholine-3-carboxylate + H+ + NADH  (cytosol)
   Genes: BZ17_RS15765

25. violaxanthin-neoxanthin isomerase (epoxide-opening)
   Violaxanthin ⇌ Neoxanthin  (cytosol)
   Genes: BZ17_RS07425 or BZ17_RS10515

26. violaxanthin-neoxanthin isomerase (epoxide-opening)
   9-cis-Neoxanthin ⇌ 9-cis-Violaxanthin  (cytosol)
   Genes: BZ17_RS10515 or BZ17_RS07425

Subsystem: Flavonoid, isoflavonoid, and polyphenol metabolism